AGORA2 Streptococcus agalactiae GB00206: Reactions with no subsystem
Organism: Streptococcus agalactiae GB00206
13 reactions and 19 genes.

- ADP [cytosol] + 4 H+ [extracellular space] + phosphate [cytosol] -> ATP [cytosol] + H2O [cytosol] + 3 H+ [cytosol]. ATP synthase (four protons for one ATP) (EC 3.6.3.14), encoded by (SAG0316_RS115355 or WP_000068054.1) and SAG0316_RS115375 and unknown gene and SAG0316_RS115370 and unknown gene and SAG0316_RS115360 and unknown genes and SAG0316_RS115365.
- 2 H+ [cytosol] + 0.5 O2 [cytosol] + Ubiquinol-8 [cytosol] -> H2O [cytosol] + 2 H+ [extracellular space] + Ubiquinone-8 [cytosol]. cytochrome oxidase bd (ubiquinol-8: 2 protons) (EC 1.10.3.14), encoded by 1154907.3.931.peg or 1154907.3.932_17.peg.
- H+ + NADH + Riboflavin -> NAD+ + Reduced riboflavin in the cytosol. flavin reductase (NAD) (EC 1.5.1.36, 1.5.1.41), encoded by SAG0316_RS116065.
- Reduced ferredoxin + NADP+ <-> Oxidized ferredoxin + H+ + NADPH in the cytosol. ferredoxin oxidoreductase (EC 1.18.1.2), encoded by WP_001044158.1.
- Hydrogen [cytosol] + 2 H+ [cytosol] + Ubiquinone-8 [cytosol] -> 2 H+ [extracellular space] + Ubiquinol-8 [cytosol]. hydrogenase (ubiquinone-8: 2 protons) (EC 1.12.99.6), encoded by unknown genes and (WP_000151499.1 or SAG0316_RS117365) and unknown genes.
- H+ + NADH + Ubiquinone-8 -> NAD+ + Ubiquinol-8 in the cytosol. NADH dehydrogenase (ubiquinone-8 ) (EC 1.6.5.3), encoded by QOR44_RS02615 or SAG0316_RS117360 or SAG0316_RS119715 or QOR44_RS08480 or SAG0316_RS113790.
- 4.5 H+ [cytosol] + NADH [cytosol] + Ubiquinone-8 [cytosol] -> 3.5 H+ [extracellular space] + NAD+ [cytosol] + Ubiquinol-8 [cytosol]. NADH dehydrogenase (ubiquinone-8 & 3.5 protons) (EC 1.6.5.3), encoded by WP_000137253.1 or nox.
- 2-Demethylmenaquinone 8 [cytosol] + 3.8 H+ [cytosol] + NADH [cytosol] -> 2-Demethylmenaquinol 8 [cytosol] + 2.8 H+ [extracellular space] + NAD+ [cytosol]. NADH dehydrogenase (demethylmenaquinone-8 & 2.8 protons) (EC 1.6.5.3), encoded by nox or WP_000137253.1.
- 2-Demethylmenaquinone 8 + H+ + NADH -> 2-Demethylmenaquinol 8 + NAD+ in the cytosol. NADH dehydrogenase (demethylmenaquinone-8 & 0 protons) (EC 1.6.5.3), encoded by QOR44_RS08480 or SAG0316_RS113790 or QOR44_RS02615 or SAG0316_RS117360 or SAG0316_RS119715.
- 2 H+ [cytosol] + Menaquinol 8 [cytosol] + 0.5 O2 [cytosol] -> H2O [cytosol] + 2 H+ [extracellular space] + Menaquinone 8 [cytosol]. cytochrome oxidase bd (menaquinol-8: 2 protons) (EC 1.10.3.12), encoded by 1154907.3.931.peg or 1154907.3.932_17.peg.
- H+ + Menaquinone 8 + NADH -> Menaquinol 8 + NAD+ in the cytosol. NADH dehydrogenase (menaquinone-8 & 0 protons) (EC 1.6.5.3), encoded by SAG0316_RS119715 or QOR44_RS02615 or SAG0316_RS117360 or QOR44_RS08480 or SAG0316_RS113790.
- 3 H+ [cytosol] + Menaquinone 8 [cytosol] + NADH [cytosol] -> 2 H+ [extracellular space] + Menaquinol 8 [cytosol] + NAD+ [cytosol]. NADH dehydrogenase (menaquinone-8 & 2 protons) (EC 1.6.5.3), encoded by WP_000137253.1 or nox.
- 0.0079397 10-Formyltetrahydrofolate + 0.0079397 2-Demethylmenaquinone 8 + 0.0079397 5-Methyltetrahydrofolate + 0.0079397 acyl carrier protein + 0.0018061 Peptidoglycan polymer (n subunits) + 0.0079397 Adenosylcobalamin + 0.0018061 Anteisoheptadecanoyllipoteichoic acid (n=24), linked, unsubstituted + 0.0018061 Anteisoheptadecanoyllipoteichoic acid (n=24), linked, N-acetyl-D-glucosamine + 0.0018061 Anteisoheptadecanoyllipoteichoic acid (n=24), linked, D-alanine substituted + 0.0018061 Anteisoheptadecanoyllipoteichoic acid (n=24), linked, glucose substituted + 0.26756 L-alanine + 0.0079397 S-Adenosyl-L-methionine + 0.1934 L-arginine + 0.14833 L-asparagine + 0.14833 L-aspartate + 41.2914 ATP + 0.0079397 calcium(2+) + 0.0079397 Chloride + 0.0085871 cardiolipin (tetraoctadecanoyl, n-C18:0) + 0.0085871 cardiolipin (14-methyl-hexadecanoyl, anteiso-C17) + 0.0085871 cardiolipin (15-methyl-hexadecanoyl, iso-C17) + 0.0079397 CoA + 0.0079397 Co2+ + 0.026124 CTP + 0.0079397 Cu2+ + 0.056954 L-cysteine + 0.017336 dATP + 0.0095415 dCTP + 0.0095415 dGTP + DNA replication + 0.017336 dTTP + 0.0079397 FAD + 0.0079397 Fe2+ + 0.0079397 Fe3+ + 0.261 L-glutamine + 0.261 L-glutamate + 0.40933 Glycine + 0.0018061 glycerol teichoic acid (n=45), linked, unsubstituted + 0.0018061 glycerol teichoic acid (n=45), linked, D-ala substituted + 0.0018061 glycerol teichoic acid (n=45), linked, glucose substituted + 0.0079397 Reduced glutathione + 0.042403 GTP + 41.257 H+ + 0.081948 L-histidine + 0.0018061 Isoheptadecanoyllipoteichoic acid (n=24), linked, unsubstituted + 0.0018061 Isoheptadecanoyllipoteichoic acid (n=24), linked, N-acetyl-D-glucosamine + 0.0018061 Isoheptadecanoyllipoteichoic acid (n=24), linked, D-alanine substituted + 0.0018061 Isoheptadecanoyllipoteichoic acid (n=24), linked, glucose substituted + 0.27043 L-isoleucine + 0.0079397 potassium + 0.34746 L-leucine + 0.3237 L-lysine + 0.1135 L-methionine + 0.0079397 magnesium + 0.0079397 Mn2+ + 0.0079397 Menaquinone 8 + 0.0079397 NAD+ + 0.0079397 NADP+ + 0.0085871 phosphatidylethanolamine (dioctadecanoyl, n-C18:0) + 0.0085871 Phosphatidylethanolamine (14-methyl-hexadecanoyl, anteiso-C17) + 0.0085871 Phosphatidylethanolamine (15-methyl-hexadecanoyl, iso-C17) + 0.0085871 Phosphatidylglycerol (dioctadecanoyl, n-C18:0) + 0.0085871 Phosphatidylglycerol (14-methyl-hexadecanoyl, anteiso-C17) + 0.0085871 Phosphatidylglycerol (15-methyl-hexadecanoyl, iso-C17) + 0.17619 L-phenylalanine + 0.0079397 Protoheme + 0.16103 L-proline + Protein biosynthesis + 0.0079397 Putrescine + 0.0079397 Pyridoxal 5-phosphate + 0.0079397 Ubiquinone-8 + 0.0079397 Riboflavin + RNA transcription + 0.21675 L-serine + 0.0079397 Siroheme + 0.0079397 sulfate + 0.0079397 Spermidine + 0.0018061 Stearoyllipoteichoic acid (n=24), linked, unsubstituted + 0.0018061 Stearoyllipoteichoic acid (n=24), linked, N-acetyl-D-glucosamine + 0.0018061 Stearoyllipoteichoic acid (n=24), linked, D-alanine substituted + 0.0018061 Stearoyllipoteichoic acid (n=24), linked, glucose substituted + 0.0018061 minor teichoic acid (acetylgalactosamine glucose phosphate, n=30) + 0.0079397 5,6,7,8-Tetrahydrofolate + 0.0079397 Thiamine diphosphate + 0.18684 L-threonine + 0.054496 L-tryptophan + 0.11104 L-tyrosine + 0.0018061 Undecaprenyl diphosphate + 0.028225 UTP + 0.30772 L-valine + 0.0079397 Zinc -> 0.0072242 Peptidoglycan polymer (n-1 subunits) + 41.257 ADP + 0.0079397 apoprotein + Produced biomass + 0.0079397 Cobinamide + 0.0079397 5,6-Dimethylbenzimidazole + 45.354 H2O + 41.2491 phosphate + 0.1849 Diphosphate in the cytosol. bio1, no gene assigned.

Genes: SAG0316_RS115355, WP_000068054.1, SAG0316_RS115375, SAG0316_RS115370, SAG0316_RS115360, SAG0316_RS115365, 1154907.3.931.peg, 1154907.3.932_17.peg, SAG0316_RS116065, WP_001044158.1, WP_000151499.1, SAG0316_RS117365, SAG0316_RS119715, QOR44_RS02615, SAG0316_RS117360, QOR44_RS08480, SAG0316_RS113790, WP_000137253.1, nox